NM10 (wtscott31/megasphaera-mjr8396c-gem): PWY-8187
Organism: an organism or community that the file does not name
7 reactions and 2 genes.

1. L-Arginine iminohydrolase (rxn00395_c0), EC 3.5.3.6
   H2O + L-Arginine -> NH3 + Citrulline  (cytosol)

2. Carbamoyl-phosphate:L-ornithine carbamoyltransferase (rxn01019_c0), EC 2.1.3.3
   Carbamoylphosphate + Ornithine -> H+ + Phosphate + Citrulline  (cytosol)
   Genes: APHY01000105_1_4

3. trans-4-Hydroxy-L-proline:NAD+ 5-oxidoreductase (rxn02356_c0), EC 1.5.1.2
   NAD + trans-4-Hydroxy-L-proline -> 2 H+ + NADH + 3-Hydroxy-L-1-pyrroline-5-carboxylate  (cytosol)
   Genes: APHY01000051_1_15

4. trans-4-Hydroxy-L-proline:NADP+ 5-oxidoreductase (rxn02358_c0), EC 1.5.1.2
   NADP + trans-4-Hydroxy-L-proline -> 2 H+ + NADPH + 3-Hydroxy-L-1-pyrroline-5-carboxylate  (cytosol)
   Genes: APHY01000051_1_15

5. L-Proline:NAD+ 5-oxidoreductase (rxn00929_c0), EC 1.5.1.2
   2 H+ + NADH + 1-Pyrroline-5-carboxylate -> NAD + L-Proline  (cytosol)
   Genes: APHY01000051_1_15

6. proline oxidase (rxn13741_c0), EC 1.5.1.2
   L-Proline + Ubiquinone-8 -> H+ + 1-Pyrroline-5-carboxylate + Ubiquinol-8  (cytosol)
   Genes: APHY01000051_1_15

7. L-Proline:NADP+ 5-oxidoreductase (rxn00931_c0), EC 1.5.1.2
   2 H+ + NADPH + 1-Pyrroline-5-carboxylate -> NADP + L-Proline  (cytosol)
   Genes: APHY01000051_1_15

Genes: APHY01000051_1_15, APHY01000105_1_4